Streptomycin biosynthesis in Flavonifractor plautii (metagenomic species pangenome msp_0213)
Subsystem of Gut microbiome atlas model msp_0213, a genome-scale metabolic model of Flavonifractor plautii (metagenomic species pangenome msp_0213). It holds 6 reactions.
The model file names no subsystems; reactions are grouped by the subsystem or pathway that their identifiers have in BiGG, VMH, KEGG or MetaCyc, so a group may be only a fragment of its pathway.

1. ATP:D-glucose 6-phosphotransferase (rxn00216), EC 2.7.1.1, 2.7.1.2
   ATP + D-Glucose => ADP + D-glucose-6-phosphate  (cytosol)

2. myo-Inositol:NAD+ 2-oxidoreductase (rxn00879), EC 1.1.1.18
   NADH + H+ + 2-Inosose => NAD + L-Inositol  (cytosol)

3. 1D-myo-Inositol 3-phosphate phosphahydrolase (rxn00883), EC 3.1.3.25
   H2O + Inositol 3-phosphate => Phosphate + H+ + L-Inositol  (cytosol)

4. dTTP:alpha-D-glucose-1-phosphate thymidylyltransferase (rxn01675), EC 2.7.7.24, 2.7.7.33
   Glucose-1-phosphate + TTP <=> PPi + dTDPglucose  (cytosol)

5. dTDP-4-dehydro-6-deoxy-D-glucose 3,5-epimerase (rxn02000), EC 5.1.3.13
   dTDP-4-oxo-6-deoxy-D-glucose <=> dTDP-4-oxo-L-rhamnose  (cytosol)

6. dTDP-6-deoxy-L-mannose:NADP+ 4-oxidoreductase (rxn02003), EC 1.1.1.133
   NADPH + H+ + dTDP-4-oxo-L-rhamnose => NADP + dTDP-rhamnose  (cytosol)